Pentose phosphate pathway in Methanomassiliicoccus luminyensis B10
Subsystem of AGORA 1.03 Methanomassiliicoccus luminyensis B10, a genome-scale metabolic model of Methanomassiliicoccus luminyensis B10. It holds 11 reactions and 9 genes.

1. beta-D-Glucose:NAD+ 1-oxoreductase
   beta D-glucose + NAD+ <-> Gluconolactone + H+ + NADH  (cytosol)
   Genes: g.223963.CDS.790 or g.223963.CDS.790

2. beta-D-Glucose:NADP+ 1-oxoreductase
   beta D-glucose + NADP+ <-> Gluconolactone + H+ + NADPH  (cytosol)
   Genes: g.223963.CDS.790 or g.223963.CDS.790

3. Phosphopentomutase, EC 5.4.2, 5.4.2.2, 5.4.2.7
   alpha-D-Ribose 1-phosphate <-> alpha-D-Ribose 5-phosphate  (cytosol)
   Genes: g.223963.CDS.334

4. Phosphoribosylpyrophosphate Synthetase, EC 2.7.6.1
   ATP + alpha-D-Ribose 5-phosphate <-> AMP + H+ + 5-Phospho-alpha-D-ribose 1-diphosphate  (cytosol)
   Genes: g.223963.CDS.2462

5. Ribose-5-Phosphate Isomerase, EC 5.3.1.6
   alpha-D-Ribose 5-phosphate <-> D-ribulose 5-phosphate(2-)  (cytosol)
   Genes: g.223963.CDS.262

6. Ribulose 5-Phosphate 3-Epimerase, EC 5.1.3.1
   D-ribulose 5-phosphate(2-) <-> D-xylulose 5-phosphate(2-)  (cytosol)
   Genes: g.223963.CDS.71

7. Transketolase, EC 2.2.1.1
   alpha-D-Ribose 5-phosphate + D-xylulose 5-phosphate(2-) <-> Glyceraldehyde 3-phosphate + Sedoheptulose 7-phosphate  (cytosol)
   Genes: g.223963.CDS.247 or g.223963.CDS.311

8. Transaldolase, EC 2.2.1.2
   Glyceraldehyde 3-phosphate + Sedoheptulose 7-phosphate <-> D-Erythrose 4-phosphate + D-Fructose 6-phosphate  (cytosol)
   Genes: g.223963.CDS.397

9. Transketolase, EC 2.2.1.1
   D-Erythrose 4-phosphate + D-xylulose 5-phosphate(2-) <-> D-Fructose 6-phosphate + Glyceraldehyde 3-phosphate  (cytosol)
   Genes: g.223963.CDS.247 or g.223963.CDS.311

10. D-Ribulokinase
   ATP + D-ribulose -> ADP + H+ + D-ribulose 5-phosphate(2-)  (cytosol)
   Genes: g.223963.CDS.1592

11. 2-Deoxy-D-Ribose 1-Phosphate 1, 5-Phosphomutase Ec:5.4.2.7
   2-Deoxy-D-ribose 1-phosphate <-> 2-deoxy-D-ribose 5-phosphate(2-)  (cytosol)
   Genes: g.223963.CDS.334